One subsystem of panAcidaminococcus_fermentans (opencobra/cobratoolbox), a genome-scale metabolic model of Acidaminococcus fermentans DSM 20731: 4 reactions and 4 genes.

1. D-Fructose 1-Phosphate D-Glyceraldehyde-3-Phosphate-Lyase, EC 4.1.2.13
   D-Fructose 1-phosphate <-> Dihydroxyacetone phosphate + D-Glyceraldehyde  (cytosol)
   Genes: g.2555.peg.482

2. Fucokinase, EC 2.7.1.52
   ATP + L-fucose -> ADP + L-Fucose 1-phosphate + H+  (cytosol)
   Genes: g.2555.peg.634

3. Phosphomannomutase, EC 5.4.2.8
   D-Mannose 1-phosphate <-> D-Mannose 6-phosphate  (cytosol)
   Genes: g.2555.peg.1436

4. xylose isomerase, EC 5.3.1.5
   D-glucose <-> D-Fructose  (cytosol)
   Genes: g.2555.peg.1015

Subsystem: Fructose and mannose metabolism